Limosilactobacillus_mucosae_MAG_01_testmultiplegenomes (TheMEMOLab/SalmonMicrobialGenomeAtlas_SMGA): Fatty acid oxidation
Organism: Limosilactobacillus mucosae
7 reactions and 6 genes.

- Acetyl-CoA + ATP + Bicarbonate -> ADP + H+ + Malonyl-CoA + phosphate in the cytosol. Acetyl Coenzyme A Carboxylase (EC 6.4.1.2), encoded by Limosilactobacillus_mucosae_MAG_01__testmultiplegenomes.RAST.CDS.485 or Limosilactobacillus_mucosae_MAG_01__testmultiplegenomes.RAST.CDS.486.
- acyl carrier protein + Malonyl-CoA <-> CoA + Malonyl-[acyl-carrier protein] in the cytosol. Malonyl Coenzyme A-Acp Transacylase (EC 2.3.1.-, 2.3.1.0, 2.3.1.39), encoded by (Limosilactobacillus_mucosae_MAG_01__testmultiplegenomes.RAST.CDS.526 or Limosilactobacillus_mucosae_MAG_01__testmultiplegenomes.RAST.CDS.493) or Limosilactobacillus_mucosae_MAG_01__testmultiplegenomes.RAST.CDS.492.
- Dodecanoyl-ACP (n-C12:0ACP) + H2O <-> acyl carrier protein + laurate + H+ in the cytosol. Fatty-Acyl-Acp Hydrolase, encoded by Limosilactobacillus_mucosae_MAG_01__testmultiplegenomes.RAST.CDS.200.
- acyl carrier protein + Acetyl-CoA <-> Acetyl-ACP + CoA in the cytosol. Acetyl Coenzyme A Acp Transacylase (EC 2.3.1.-, 2.3.1.179, 2.3.1.180), encoded by Limosilactobacillus_mucosae_MAG_01__testmultiplegenomes.RAST.CDS.493 or Limosilactobacillus_mucosae_MAG_01__testmultiplegenomes.RAST.CDS.526.
- H2O + Palmitoyl-ACP (n-C16:0ACP) <-> acyl carrier protein + H+ + Hexadecanoate (n-C16:0) in the cytosol. Fatty-Acyl-Acp Hydrolase, encoded by Limosilactobacillus_mucosae_MAG_01__testmultiplegenomes.RAST.CDS.200.
- Decanoyl-ACP (n-C10:0ACP) + H2O <-> acyl carrier protein + caprate + H+ in the cytosol. fatty-acyl-ACP hydrolase, encoded by Limosilactobacillus_mucosae_MAG_01__testmultiplegenomes.RAST.CDS.200.
- H2O + Octanoyl-ACP (n-C8:0ACP) -> acyl carrier protein + H+ + octanoate (n-C8:0) in the cytosol. fatty-acyl-ACP hydrolase (EC 3.1.2.21), encoded by Limosilactobacillus_mucosae_MAG_01__testmultiplegenomes.RAST.CDS.200.